Vitamin E metabolism in Homo sapiens
Subsystem of Generic genome-scale metabolic model of Homo sapiens (WalhoutLab/eFPA), a genome-scale metabolic model of Homo sapiens. It holds 51 reactions and 55 genes.

1. HMR_6423
   alpha-tocotrienol + monodehydroascorbate <-> alpha-tocotrienoxyl radical + ascorbate  (cytosol)
   Evidence: PMID 11160563

2. HMR_6426, EC 1.14.13.30
   alpha-tocotrienol + H+ + NADPH + O2 -> 13-hydroxy-alpha-tocotrienol + H2O + NADP+  (cytosol)
   Genes: CYP4F11 or CYP4F22 or CYP4F2 or CYP4F8 or CYP4F3
   Evidence: PMID 11997390, 10191290, 12368403

3. HMR_6428, EC 1.14.13.30
   13-hydroxy-alpha-tocotrienol + H+ + 2 NADPH + 2 O2 -> 13-carboxy-alpha-tocotrienol + 3 H2O + 2 NADP+  (cytosol)
   Genes: CYP4F11 or CYP4F22 or CYP4F2 or CYP4F8 or CYP4F3
   Evidence: PMID 10191290, 11997390, 12368403

4. HMR_6427, EC 1.14.13.30
   alpha-tocotrienol + H+ + NADPH + O2 -> 13-hydroxy-alpha-tocotrienol + H2O + NADP+  (endoplasmic reticulum)
   Genes: CYP4F11 or CYP4F22 or CYP4F2 or CYP4F8 or CYP4F3
   Evidence: PMID 11997390, 10191290, 12368403

5. HMR_6429, EC 1.14.13.30
   13-hydroxy-alpha-tocotrienol + H+ + 2 NADPH + 2 O2 -> 13-carboxy-alpha-tocotrienol + 3 H2O + 2 NADP+  (endoplasmic reticulum)
   Genes: CYP4F11 or CYP4F22 or CYP4F2 or CYP4F8 or CYP4F3
   Evidence: PMID 10191290, 11997390, 12368403

6. HMR_6432, EC 1.1.1.35, 1.3.3.6, 2.3.1.154, 2.3.1.16, 3.1.2.2, 4.2.1.17, 5.1.99.4, 6.2.1.-
   13-carboxy-alpha-tocotrienol + ATP + CoA + 2 H2O + NAD+ -> 11-carboxy-alpha-tocotrienol + AMP + 2 H+ + NADH + PPi + propanoyl-CoA  (mitochondria)
   Genes: ACAA1 or HSD17B10 or HADHA or ACOX3 or ACOT7 or ACOT8 or ACOT2 or ECHS1 or SLC27A1 or HSD17B4 or BAAT or HADHB or HADH or SLC27A2 or SLC27A3 or AASDH or ACOX1 or ACSF2 or SLC27A4 or ACAA2 or ACSF3 or ACOT4 or ACOT1 or AMACR

7. HMR_6433, EC 1.1.1.35, 1.3.1.34, 1.3.3.6, 2.3.1.16, 3.1.2.2, 3.1.2.27, 4.2.1.17, 5.1.99.4, 5.3.3.8, 6.2.1.-
   11-carboxy-alpha-tocotrienol + ATP + CoA + 2 H2O + NAD+ + O2 -> 9-carboxy-alpha-tocotrienol + acetyl-CoA + AMP + 2 H+ + H2O2 + NADH + PPi  (mitochondria)
   Genes: ACAA1 or HSD17B10 or HADHA or ACOX3 or ACOT7 or ACOT8 or DECR1 or ACOT2 or ECHS1 or SLC27A1 or HSD17B4 or BAAT or HADHB or HADH or SLC27A2 or SLC27A3 or AASDH or ACOX1 or ACSF2 or SLC27A4 or ACAA2 or ECI1 or ACSF3 or ACOT4 or ACOT1 or ECI2 or AMACR or DECR2

8. HMR_6434
   9-carboxy-alpha-tocotrienol + ATP + CoA + 2 H2O + NAD+ -> 7-carboxy-alpha-tocotrienol + AMP + 2 H+ + NADH + PPi + propanoyl-CoA  (mitochondria)

9. HMR_6435, EC 1.1.1.35, 1.3.1.34, 1.3.3.6, 2.3.1.16, 3.1.2.2, 3.1.2.27, 4.2.1.17, 5.1.99.4, 5.3.3.8, 6.2.1.-
   7-carboxy-alpha-tocotrienol + ATP + CoA + 2 H2O + O2 -> 5-carboxy-alpha-chromanol + acetyl-CoA + AMP + H+ + H2O2 + PPi  (mitochondria)
   Genes: ACAA1 or HSD17B10 or HADHA or ACOX3 or ACOT7 or ACOT8 or DECR1 or ACOT2 or ECHS1 or SLC27A1 or HSD17B4 or BAAT or HADHB or HADH or SLC27A2 or SLC27A3 or AASDH or ACOX1 or ACSF2 or SLC27A4 or ACAA2 or ECI1 or ACSF3 or ACOT4 or ACOT1 or ECI2 or AMACR or DECR2

10. HMR_6436, EC 1.1.1.35, 1.3.3.6, 2.3.1.154, 2.3.1.16, 3.1.2.2, 4.2.1.17, 5.1.99.4, 6.2.1.-
   5-carboxy-alpha-chromanol + ATP + CoA + 2 H2O + NAD+ + O2 -> 3-carboxy-alpha-chromanol + AMP + 2 H+ + H2O2 + NADH + PPi + propanoyl-CoA  (mitochondria)
   Genes: ACAA1 or HSD17B10 or HADHA or ACOX3 or ACOT7 or ACOT8 or ACOT2 or ECHS1 or SLC27A1 or HSD17B4 or BAAT or HADHB or HADH or SLC27A2 or SLC27A3 or AASDH or ACOX1 or ACSF2 or SLC27A4 or ACAA2 or ACSF3 or ACOT4 or ACOT1 or AMACR

11. HMR_6441, EC 1.14.13.30
   gamma-tocotrienol + H+ + NADPH + O2 -> 13-hydroxy-gamma-tocotrienol + H2O + NADP+  (cytosol)
   Genes: CYP4F11 or CYP4F22 or CYP4F2 or CYP4F8 or CYP4F3
   Evidence: PMID 11997390, 10191290, 12368403

12. HMR_6443, EC 1.14.13.30
   13-hydroxy-gamma-tocotrienol + H+ + 2 NADPH + 2 O2 -> 13-carboxy-gamma-tocotrienol + 3 H2O + 2 NADP+  (cytosol)
   Genes: CYP4F11 or CYP4F22 or CYP4F2 or CYP4F8 or CYP4F3
   Evidence: PMID 11997390, 10191290, 12368403

13. HMR_6442, EC 1.14.13.30
   gamma-tocotrienol + H+ + NADPH + O2 -> 13-hydroxy-gamma-tocotrienol + H2O + NADP+  (endoplasmic reticulum)
   Genes: CYP4F11 or CYP4F22 or CYP4F2 or CYP4F8 or CYP4F3
   Evidence: PMID 11997390, 10191290, 12368403

14. HMR_6444, EC 1.14.13.30
   13-hydroxy-gamma-tocotrienol + H+ + 2 NADPH + 2 O2 -> 13-carboxy-gamma-tocotrienol + 3 H2O + 2 NADP+  (endoplasmic reticulum)
   Genes: CYP4F11 or CYP4F22 or CYP4F2 or CYP4F8 or CYP4F3
   Evidence: PMID 11997390, 10191290, 12368403

15. HMR_6447
   13-carboxy-gamma-tocotrienol + ATP + CoA + 2 H2O + NAD+ -> 11-carboxy-gamma-tocotrienol + AMP + 2 H+ + NADH + PPi + propanoyl-CoA  (mitochondria)

16. HMR_6448, EC 1.1.1.35, 1.3.1.34, 1.3.3.6, 2.3.1.16, 3.1.2.2, 3.1.2.27, 4.2.1.17, 5.1.99.4, 5.3.3.8, 6.2.1.-
   11-carboxy-gamma-tocotrienol + ATP + CoA + 2 H2O + NAD+ + O2 -> 9-carboxy-gamma-tocotrienol + acetyl-CoA + AMP + 2 H+ + H2O2 + NADH + PPi  (mitochondria)
   Genes: ACAA1 or HSD17B10 or HADHA or ACOX3 or ACOT7 or ACOT8 or DECR1 or ACOT2 or ECHS1 or SLC27A1 or HSD17B4 or BAAT or HADHB or HADH or SLC27A2 or SLC27A3 or AASDH or ACOX1 or ACSF2 or SLC27A4 or ACAA2 or ECI1 or ACSF3 or ACOT4 or ACOT1 or ECI2 or AMACR or DECR2

17. HMR_6450, EC 1.1.1.35, 1.3.3.6, 2.3.1.154, 2.3.1.16, 3.1.2.2, 4.2.1.17, 5.1.99.4, 6.2.1.-
   9-carboxy-gamma-tocotrienol + ATP + CoA + 2 H2O + NAD+ -> 7-carboxy-gamma-tocotrienol + AMP + 2 H+ + NADH + PPi + propanoyl-CoA  (mitochondria)
   Genes: ACAA1 or HSD17B10 or HADHA or ACOX3 or ACOT7 or ACOT8 or ACOT2 or ECHS1 or SLC27A1 or HSD17B4 or BAAT or HADHB or HADH or SLC27A2 or SLC27A3 or AASDH or ACOX1 or ACSF2 or SLC27A4 or ACAA2 or ACSF3 or ACOT4 or ACOT1 or AMACR

18. HMR_6451, EC 1.1.1.35, 1.3.1.34, 1.3.3.6, 2.3.1.16, 3.1.2.2, 3.1.2.27, 4.2.1.17, 5.1.99.4, 5.3.3.8, 6.2.1.-
   7-carboxy-gamma-tocotrienol + ATP + CoA + 2 H2O + O2 -> 5-carboxy-gamma-chromanol + acetyl-CoA + AMP + H+ + H2O2 + PPi  (mitochondria)
   Genes: ACAA1 or HSD17B10 or HADHA or ACOX3 or ACOT7 or ACOT8 or DECR1 or ACOT2 or ECHS1 or SLC27A1 or HSD17B4 or BAAT or HADHB or HADH or SLC27A2 or SLC27A3 or AASDH or ACOX1 or ACSF2 or SLC27A4 or ACAA2 or ECI1 or ACSF3 or ACOT4 or ACOT1 or ECI2 or AMACR or DECR2

19. HMR_6453, EC 1.1.1.35, 1.3.3.6, 2.3.1.154, 2.3.1.16, 3.1.2.2, 4.2.1.17, 5.1.99.4, 6.2.1.-
   5-carboxy-gamma-chromanol + ATP + CoA + 2 H2O + NAD+ + O2 -> AMP + gamma-carboxyethyl-hydroxychroman + 2 H+ + H2O2 + NADH + PPi + propanoyl-CoA  (mitochondria)
   Genes: ACAA1 or HSD17B10 or HADHA or ACOX3 or ACOT7 or ACOT8 or ACOT2 or ECHS1 or SLC27A1 or HSD17B4 or BAAT or HADHB or HADH or SLC27A2 or SLC27A3 or AASDH or ACOX1 or ACSF2 or SLC27A4 or ACAA2 or ACSF3 or ACOT4 or ACOT1 or AMACR

20. HMR_6459
   5-nitro-gamma-tocopherol <-> gamma-tocopheroxyl-radical + nitrite  (cytosol)
   Evidence: PMID 11890747, 9789014

21. HMR 6456
   gamma-tocopheroxyl-radical + H+ <-> gamma-tocopherol  (cytosol)
   Evidence: PMID 9789014

22. HMR_6460
   5-nitro-gamma-tocopherol + H2O <-> gamma-tocopherol + H+ + peroxynitrite  (cytosol)
   Evidence: PMID 11890747

23. HMR_6464, EC 1.14.13.30
   gamma-tocopherol + H+ + NADPH + O2 -> 13-hydroxy-gamma-tocopherol + H2O + NADP+  (cytosol)
   Genes: CYP4F11 or CYP4F22 or CYP4F2 or CYP4F8 or CYP4F3
   Evidence: PMID 11997390

24. HMR_6466, EC 1.14.13.30
   13-hydroxy-gamma-tocopherol + H+ + 2 NADPH + 2 O2 -> 13-carboxy-gamma-tocopherol + 3 H2O + 2 NADP+  (cytosol)
   Genes: CYP4F11 or CYP4F22 or CYP4F2 or CYP4F8 or CYP4F3
   Evidence: PMID 11997390

25. HMR_6457
   8alpha-hydroxy-gamma-tocopherone <-> gamma-tocopheroxyl-radical + hydroxide  (cytosol)
   Evidence: PMID 10385606, 9789014, 11722951

26. RE3636, EC 1.3.3.6
   gamma-tocopheroxyl-radical + H2O <-> 8alpha-hydroxy-gamma-tocopherone + H+  (cytosol)
   Evidence: PMID 10385606, 11722951, 9789014

27. HMR_6458
   8alpha-hydroxy-gamma-tocopherone <-> gamma-tocopheryl-quinone  (cytosol)
   Evidence: PMID 9789014, 11722951

28. HMR_6461
   nitrosoperoxycarbonate -> CO2 + peroxynitrite  (cytosol)
   Evidence: PMID 9425126

29. HMR_6465, EC 1.14.13.30
   gamma-tocopherol + H+ + NADPH + O2 -> 13-hydroxy-gamma-tocopherol + H2O + NADP+  (endoplasmic reticulum)
   Genes: CYP4F11 or CYP4F22 or CYP4F2 or CYP4F8 or CYP4F3
   Evidence: PMID 11997390

30. HMR_6467, EC 1.14.13.30
   13-hydroxy-gamma-tocopherol + H+ + 2 NADPH + 2 O2 -> 13-carboxy-gamma-tocopherol + 3 H2O + 2 NADP+  (endoplasmic reticulum)
   Genes: CYP4F11 or CYP4F22 or CYP4F2 or CYP4F8 or CYP4F3
   Evidence: PMID 11997390

31. HMR_6470
   13-carboxy-gamma-tocopherol + ATP + CoA + 2 H2O + NAD+ + O2 -> 11-carboxy-gamma-chromanol + AMP + 2 H+ + H2O2 + NADH + PPi + propanoyl-CoA  (mitochondria)

32. HMR_6471, EC 1.1.1.35, 1.3.3.6, 2.3.1.154, 2.3.1.16, 3.1.2.2, 4.2.1.17, 5.1.99.4, 6.2.1.-
   11-carboxy-gamma-chromanol + ATP + CoA + 2 H2O + NAD+ + O2 -> 9-carboxy-gamma-chromanol + acetyl-CoA + AMP + 2 H+ + H2O2 + NADH + PPi  (mitochondria)
   Genes: ACAA1 or HSD17B10 or HADHA or ACOX3 or ACOT7 or ACOT8 or ACOT2 or ECHS1 or SLC27A1 or HSD17B4 or BAAT or HADHB or HADH or SLC27A2 or SLC27A3 or AASDH or ACOX1 or ACSF2 or SLC27A4 or ACAA2 or ACSF3 or ACOT4 or ACOT1 or AMACR

33. HMR_6472, EC 1.1.1.35, 1.3.3.6, 2.3.1.154, 2.3.1.16, 3.1.2.2, 4.2.1.17, 5.1.99.4, 6.2.1.-
   9-carboxy-gamma-chromanol + ATP + CoA + 2 H2O + NAD+ + O2 -> 7-carboxy-gamma-chromanol + AMP + 2 H+ + H2O2 + NADH + PPi + propanoyl-CoA  (mitochondria)
   Genes: ACAA1 or HSD17B10 or HADHA or ACOX3 or ACOT7 or ACOT8 or ACOT2 or ECHS1 or SLC27A1 or HSD17B4 or BAAT or HADHB or HADH or SLC27A2 or SLC27A3 or AASDH or ACOX1 or ACSF2 or SLC27A4 or ACAA2 or ACSF3 or ACOT4 or ACOT1 or AMACR

34. HMR_6473, EC 1.1.1.35, 1.3.3.6, 2.3.1.154, 2.3.1.16, 3.1.2.2, 4.2.1.17, 5.1.99.4, 6.2.1.-
   7-carboxy-gamma-chromanol + ATP + CoA + 2 H2O + NAD+ + O2 -> 5-carboxy-gamma-chromanol + acetyl-CoA + AMP + 2 H+ + H2O2 + NADH + PPi  (mitochondria)
   Genes: ACAA1 or HSD17B10 or HADHA or ACOX3 or ACOT7 or ACOT8 or ACOT2 or ECHS1 or SLC27A1 or HSD17B4 or BAAT or HADHB or HADH or SLC27A2 or SLC27A3 or AASDH or ACOX1 or ACSF2 or SLC27A4 or ACAA2 or ACSF3 or ACOT4 or ACOT1 or AMACR

35. HMR_6476, EC 1.14.13.30
   alpha-tocopherol + H+ + NADPH + O2 -> 13-hydroxy-alpha-tocopherol + H2O + NADP+  (cytosol)
   Genes: CYP4F11 or CYP4F22 or CYP4F2 or CYP4F8 or CYP4F3
   Evidence: PMID 11997390

36. HMR_6478, EC 1.14.13.30
   13-hydroxy-alpha-tocopherol + H+ + 2 NADPH + 2 O2 -> 13-carboxy-alpha-tocopherol + 3 H2O + 2 NADP+  (cytosol)
   Genes: CYP4F11 or CYP4F22 or CYP4F2 or CYP4F8 or CYP4F3
   Evidence: PMID 11997390

37. HMR 6500
   alpha-tocopheryl hydroquinone [cytosol] + ubiquinone [mitochondria] <-> alpha-tocopheryl quinone [cytosol] + ubiquinol [mitochondria]
   Evidence: PMID 9223282

38. HMR_6501
   8alpha-hydroxytocopherone <-> alpha-tocopheryl quinone  (cytosol)
   Evidence: PMID 10385606

39. RE2327, EC 1.14.99.10
   alpha-tocopheryl hydroquinone + ubiquinone <-> alpha-tocopheryl quinone + ubiquinol  (cytosol)
   Evidence: PMID 9223282

40. HMR_6477, EC 1.14.13.30
   alpha-tocopherol + H+ + NADPH + O2 -> 13-hydroxy-alpha-tocopherol + H2O + NADP+  (endoplasmic reticulum)
   Genes: CYP4F11 or CYP4F22 or CYP4F2 or CYP4F8 or CYP4F3
   Evidence: PMID 11997390

41. HMR_6479, EC 1.14.13.30
   13-hydroxy-alpha-tocopherol + H+ + 2 NADPH + 2 O2 -> 13-carboxy-alpha-tocopherol + 3 H2O + 2 NADP+  (endoplasmic reticulum)
   Genes: CYP4F11 or CYP4F22 or CYP4F2 or CYP4F8 or CYP4F3
   Evidence: PMID 11997390

42. HMR_6482
   13-carboxy-alpha-tocopherol + ATP + CoA + 2 H2O + NAD+ + O2 -> 11-carboxy-alpha-chromanol + AMP + 2 H+ + H2O2 + NADH + PPi + propanoyl-CoA  (mitochondria)

43. HMR_6484, EC 1.1.1.35, 1.3.3.6, 2.3.1.154, 2.3.1.16, 3.1.2.2, 4.2.1.17, 5.1.99.4, 6.2.1.-
   11-carboxy-alpha-chromanol + ATP + CoA + 2 H2O + NAD+ + O2 -> 9-carboxy-alpha-chromanol + acetyl-CoA + AMP + 2 H+ + H2O2 + NADH + PPi  (mitochondria)
   Genes: ACAA1 or HSD17B10 or HADHA or ACOX3 or ACOT7 or ACOT8 or ACOT2 or ECHS1 or SLC27A1 or HSD17B4 or BAAT or HADHB or HADH or SLC27A2 or SLC27A3 or AASDH or ACOX1 or ACSF2 or SLC27A4 or ACAA2 or ACSF3 or ACOT4 or ACOT1 or AMACR

44. HMR_6486, EC 1.1.1.35, 1.3.3.6, 2.3.1.154, 2.3.1.16, 3.1.2.2, 4.2.1.17, 5.1.99.4, 6.2.1.-
   9-carboxy-alpha-chromanol + ATP + CoA + 2 H2O + NAD+ + O2 -> 7-carboxy-alpha-chromanol + AMP + 2 H+ + H2O2 + NADH + PPi + propanoyl-CoA  (mitochondria)
   Genes: ACAA1 or HSD17B10 or HADHA or ACOX3 or ACOT7 or ACOT8 or ACOT2 or ECHS1 or SLC27A1 or HSD17B4 or BAAT or HADHB or HADH or SLC27A2 or SLC27A3 or AASDH or ACOX1 or ACSF2 or SLC27A4 or ACAA2 or ACSF3 or ACOT4 or ACOT1 or AMACR

45. HMR_6488
   7-carboxy-alpha-chromanol + ATP + CoA + 2 H2O + NAD+ + O2 -> 5-carboxy-alpha-chromanol + acetyl-CoA + AMP + 2 H+ + H2O2 + NADH + PPi  (mitochondria)

46. RE2375, EC 1.14.14.1
   H2O + 7,8-Epoxy-8Alpha-Hydroperoxytocopherone <-> H2O2 + 5,6-Epoxy-Alpha-Tocopheryl Quinone  (cytosol)
   Evidence: PMID 10385606

47. RE2377
   H2O + 4Alpha,5-Epoxy-8Alpha-Hydroperoxytocopherone <-> H2O2 + 2,3-Epoxy-Alpha-Tocopheryl Quinone  (cytosol)
   Evidence: PMID 10385606

48. HMR_6490, EC 2.4.1.17
   gamma-carboxyethyl-hydroxychroman + UDP-glucuronate -> gamma-CEHC-glucuronide + UDP  (cytosol)
   Genes: UGT2B10 or UGT2A3 or UGT2B28 or UGT3A1 or UGT2B4 or UGT1A6 or UGT3A2 or UGT2B7 or UGT2A1 or UGT2B15 or UGT2B17 or UGT2B11 or UGT1A5 or UGT1A9 or UGT1A1 or ENSG00000242366 or UGT1A10 or UGT1A3 or UGT1A7 or UGT1A4
   Evidence: PMID 10191290

49. HMR_6492, EC 3.2.1.31
   gamma-CEHC-glucuronide + H2O <-> gamma-carboxyethyl-hydroxychroman + glucuronate + H+  (cytosol)
   Genes: KL or GUSB
   Evidence: PMID 10191290

50. HMR_6495, EC 2.4.1.17
   3-carboxy-alpha-chromanol + UDP-glucuronate -> alpha-CEHC-glucuronide + UDP  (cytosol)
   Genes: UGT2B10 or UGT2A3 or UGT2B28 or UGT3A1 or UGT2B4 or UGT1A6 or UGT3A2 or UGT2B7 or UGT2A1 or UGT2B15 or UGT2B17 or UGT2B11 or UGT1A5 or UGT1A9 or UGT1A1 or ENSG00000242366 or UGT1A10 or UGT1A3 or UGT1A7 or UGT1A4
   Evidence: PMID 10191290

51. HMR_6496, EC 3.2.1.31
   alpha-CEHC-glucuronide + H2O -> 3-carboxy-alpha-chromanol + glucuronate + H+  (cytosol)
   Genes: KL or GUSB
   Evidence: PMID 10191290, 11818531, 11087858, 10690708